Path2Models BMID000000142545: Inositol phosphate metabolism
Organism: Streptococcus pneumoniae serotype 3 (strain OXC141)
4 reactions and 2 genes.
The model assigns no subsystems; reactions are grouped by the KEGG pathway of their KEGG reaction, so a group may be only a fragment of its pathway. Arrows are two-way because the pipeline did not curate directions.

1. D-glyceraldehyde-3-phosphate aldose-ketose-isomerase, EC 5.3.1.1
   glycerone phosphate <=> D-glyceraldehyde 3-phosphate  (intracellular)
   Genes: SPNOXC_13830
   KEGG R01015

2. 1D-myo-Inositol 3-phosphate phosphohydrolase, EC 3.1.3.25
   H2O + 1D-myo-inositol 3-phosphate(2-) <=> myo-inositol + phosphate  (intracellular)
   Genes: SPNOXC_12350
   KEGG R01187

3. 1D-myo-Inositol 4-phosphate phosphohydrolase, EC 3.1.3.25
   H2O + 1D-myo-inositol 4-phosphate(2-) <=> myo-inositol + phosphate  (intracellular)
   Genes: SPNOXC_12350
   KEGG R01186

4. 1D-myo-Inositol 1-phosphate phosphohydrolase, EC 3.1.3.25
   H2O + 1D-myo-inositol 1-phosphate(2-) <=> myo-inositol + phosphate  (intracellular)
   Genes: SPNOXC_12350
   KEGG R01185

Genes: SPNOXC_13830, SPNOXC_12350